akk_GCF_000020225.1 (Zhangjyfree/fast-mic-manuscript): NAD de novo biosynthesis III
Organism: an organism or community that the file does not name
6 reactions and 3 genes.

1. ATP:nicotinamide-nucleotide adenylyltransferase, EC 2.7.7.18
   ATP + Nicotinamide ribonucleotide <-> PPi + NAD  (cytosol)

2. glycerone phosphate:iminosuccinate alkyltransferase (cyclizing), EC 2.5.1.72
   Iminoaspartate + Glycerone-phosphate -> 2 H2O + Phosphate + Quinolinate  (cytosol)
   Genes: NC_010655_1_2160

3. Nicotinate-nucleotide:pyrophosphate phosphoribosyltransferase (carboxylating), EC 2.4.2.19
   H+ + PRPP + Quinolinate -> PPi + CO2 + Nicotinate ribonucleotide  (cytosol)
   Genes: NC_010655_1_1265

4. ATP:nicotinamide-nucleotide adenylyltransferase, EC 2.7.7.18
   ATP + Nicotinate ribonucleotide <-> PPi + Deamido-NAD  (cytosol)

5. deamido-NAD+:ammonia ligase (AMP-forming), EC 6.3.5.1
   NH3 + ATP + Deamido-NAD -> PPi + 2 H+ + NAD + AMP  (cytosol)
   Genes: NC_010655_1_624

6. Deamido-NAD+:L-glutamine amido-ligase (AMP-forming), EC 6.3.5.1
   H2O + ATP + Deamido-NAD + L-Glutamine -> PPi + 2 H+ + NAD + AMP + L-Glutamate  (cytosol)
   Genes: NC_010655_1_624

Genes: NC_010655_1_624, NC_010655_1_1265, NC_010655_1_2160